A KEGG organism pathway
Organism: Sphingobacterium sp. B29 (Prokaryotes > Bacteria > Bacteroidota > Sphingobacterium)
The steps and any description are KEGG's general ones. This genome's genes are matched to them by orthology.

Reactions:
- Octadecanoyl-[acyl-carrier protein] => Oleoyl-[acyl-carrier protein]. Octadecanoyl-[acyl-carrier protein] + 2 Reduced ferredoxin + Oxygen + 2 H+ <=> Oleoyl-[acyl-carrier protein] + 2 Oxidized ferredoxin + 2 H2O (R03370, EC 1.14.19.2). Catalysed by acyl-[acyl-carrier protein] desaturase: BV902_23570.

This pathway is Biosynthesis of unsaturated fatty acids - Sphingobacterium sp. B29.
KEGG pathway sphn01040
Class: Metabolism > Lipid metabolism
